Unassigned in Staphylococcus aureus subsp aureus VCU006
Subsystem of AGORA2 Staphylococcus aureus subsp aureus VCU006, a genome-scale metabolic model of Staphylococcus aureus subsp aureus VCU006, version 2.01. It holds 3 reactions and 3 genes.

1. ATP:(R)-Glycerate 3-Phosphotransferase Ec:2.7.1.31
   ATP + D-glycerate -> 3-Phospho-D-glycerate + ADP + H+  (cytosol)
   Genes: SEVCU006_RS05875 or SEVCU006_RS15015

2. Isocitrate:NADP+ Oxidoreductase (Decarboxylating) Ec:1.1.1.42
   Isocitrate + NADP+ <-> oxalatosuccinate(3-) + H+ + NADPH  (cytosol)
   Genes: SEVCU006_RS10705

3. Oxalosuccinate:NADP+ Oxidoreductase (Decarboxylating) Ec:1.1.1.42
   oxalatosuccinate(3-) + H+ -> 2-Oxoglutarate + CO2  (cytosol)
   Genes: SEVCU006_RS10705